Vitamin B6 metabolism in Geobacter metallireducens GS-15
Subsystem of KBase model GCF_000012925.1, a genome-scale metabolic model of Geobacter metallireducens GS-15. It holds 8 reactions and 6 genes.
The model file names no subsystems; reactions are grouped by the subsystem or pathway that their identifiers have in BiGG, VMH, KEGG or MetaCyc, so a group may be only a fragment of its pathway.

- 1-deoxy-D-xylulose5-phosphate + 3-Amino-2-oxopropyl phosphate -> 2 H2O + Phosphate + H+ + Pyridoxine phosphate in the cytosol. pyridoxine 5'-phosphate synthase (EC 2.6.99.2), encoded by GMET_RS09525.
- O2 + Pyridoxine phosphate -> Pyridoxal phosphate + H2O2 in the cytosol. Pyridoxine 5-phosphate:oxygen oxidoreductase (deaminating) (EC 1.4.3.5), encoded by GMET_RS09650.
- H2O + NAD + D-Erythrose4-phosphate -> NADH + 2 H+ + 4-Phosphoerythronate in the cytosol. D-erythrose 4-phosphate:NAD+ oxidoreductase (EC 1.2.1.72), encoded by GMET_RS09830.
- H2O + O2 + Pyridoxamine phosphate -> NH3 + Pyridoxal phosphate + H2O2 in the cytosol. Pyridoxamine-5'-phosphate:oxygen oxidoreductase (deaminating) (EC 1.4.3.5), encoded by GMET_RS09650.
- NAD + 4-(Phosphonooxy)-threonine <-> NADH + H+ + 2-Amino-3-oxo-4-phosphonooxybutyrate in the cytosol. NAD-dependent threonine 4-phosphate dehydrogenase (EC 1.1.1.262), encoded by GMET_RS17065.
- H2O + 4-(Phosphonooxy)-threonine -> Phosphate + 4-Hydroxy-L-threonine in the cytosol. O-Phospho-4-hydroxy-L-threonine phospho-lyase (adding water) (EC 4.2.3.1), encoded by GMET_RS08195.
- 2-Oxoglutarate + 4-(Phosphonooxy)-threonine <-> L-Glutamate + 2-Oxo-3-hydroxy-4-phosphobutanoate in the cytosol. O-Phospho-4-hydroxy-L-threonine:2-oxoglutarate aminotransferase (EC 2.6.1.52), encoded by GMET_RS15900.
- L-Glutamine + Glyceraldehyde3-phosphate + D-Ribulose5-phosphate -> 3 H2O + Phosphate + Pyridoxal phosphate + L-Glutamate + H+ in the cytosol. Pyridoxal 5-phosphate synthase, no gene assigned.